ecModel_batch (SysBioChalmers/workshops): Vitamin B6 metabolism
Organism: Saccharomyces cerevisiae S288C
9 reactions and 4 genes.

reaction | equation | compartment | EC | gene rule | PMID
r_0069No1: 4-hydroxy-L-threonine synthase (No1) | 4-(phosphonooxy)-L-threonine + H2O + 7.9365e-05 prot_P16120 -> 4-hydroxy-L-threonine + phosphate | cytoplasm | - | THR4 | -
r_0918No1: phosphoserine transaminase (No1) | 3-phospho-hydroxypyruvate + L-glutamate + 0.00011156 prot_P33330 -> 2-oxoglutarate + 3-phospho-serine | cytoplasm | - | SER1 | -
r_0954No1: pyridoxamine 5'-phosphate oxidase (No1) | H2O + oxygen + pyridoxamine 5'-phosphate + 0.0026969 prot_P38075 -> ammonium + hydrogen peroxide + pyridoxal 5'-phosphate | cytoplasm | - | PDX3 | -
r_0955_REVNo1: pyridoxine 5'-phosphate oxidase (reversible) (No1) | hydrogen peroxide + pyridoxal 5'-phosphate + 8.4175e-06 prot_P38075 -> oxygen + pyridoxine 5'-phosphate | cytoplasm | - | PDX3 | -
r_0955No1: pyridoxine 5'-phosphate oxidase (No1) | oxygen + pyridoxine 5'-phosphate + 0.00039683 prot_P38075 -> hydrogen peroxide + pyridoxal 5'-phosphate | cytoplasm | - | PDX3 | -
r_0956No1: pyridoxine oxidase (No1) | oxygen + pyridoxine + 0.00039683 prot_P38075 -> hydrogen peroxide + pyridoxal | cytoplasm | - | PDX3 | -
r_0953No1: pyridoxal oxidase (No1) | ammonium + 2 H2O + 0.5 oxygen + pyridoxal + 0.00039683 prot_P38075 -> 2 hydrogen peroxide + pyridoxamine | cytoplasm | - | PDX3 | -
r_1041No1: threonine synthase (No1) | H2O + O-phospho-L-homoserine + 6.8083e-08 prot_P16120 -> L-threonine + phosphate | cytoplasm | - | THR4 | -
r_2029No1: pyridoxine kinase (No1) | ATP + pyridoxine + 2.2769e-06 prot_P39988 -> ADP + H+ + pyridoxine 5'-phosphate | cytoplasm | - | BUD16 | -

Genes: THR4, SER1, PDX3, BUD16